A KEGG organism pathway
Organism: Paenibacillus azoreducens (Prokaryotes > Bacteria > Bacilli > Paenibacillus)
The steps and any description are KEGG's general ones. This genome's genes are matched to them by orthology.
Only part of this genome's gene assignments is listed here.

## Reaction sequence 1 (genes listed for only part of it)
1) D-Fructose 6-phosphate => D-Glucosamine 6-phosphate. Reaction R00768.
2) D-Glucosamine 6-phosphate => alpha-D-Glucosamine 1-phosphate. Reaction R02060.
3) alpha-D-Glucosamine 1-phosphate => N-Acetyl-alpha-D-glucosamine 1-phosphate. Acetyl-CoA + alpha-D-Glucosamine 1-phosphate <=> CoA + N-Acetyl-alpha-D-glucosamine 1-phosphate (R05332, EC 2.3.1.157). Catalysed by bifunctional UDP-N-acetylglucosamine pyrophosphorylase / glucosamine-1-phosphate N-acetyltransferase: glmU (PAJ34TS1_64980).
4) N-Acetyl-alpha-D-glucosamine 1-phosphate => UDP-N-acetyl-alpha-D-glucosamine. UTP + N-Acetyl-alpha-D-glucosamine 1-phosphate <=> Diphosphate + UDP-N-acetyl-alpha-D-glucosamine (R00416, EC 2.7.7.23). Catalysed by bifunctional UDP-N-acetylglucosamine pyrophosphorylase / glucosamine-1-phosphate N-acetyltransferase: glmU.

## Further reactions
UDP-N-acetyl-alpha-D-glucosamine => UDP-N-acetyl-3-(1-carboxyvinyl)-D-glucosamine. Phosphoenolpyruvate + UDP-N-acetyl-alpha-D-glucosamine <=> UDP-N-acetyl-3-(1-carboxyvinyl)-D-glucosamine + Orthophosphate (R00660, EC 2.5.1.7). Catalysed by UDP-N-acetylglucosamine 1-carboxyvinyltransferase: murA_3 (PAJ34TS1_64160).

Name of this pathway: Biosynthesis of nucleotide sugars - Paenibacillus azoreducens
KEGG pathway pazr01250
Class: Pathway map

## Modules complete in this genome
UDP-GlcNAc biosynthesis, prokaryotes, Fru-6P => UDP-GlcNAc (M00909)
